# Microbial metabolism in diverse environments - Actinomyces viscosus
KEGG pathway avc01120
Organism: Actinomyces viscosus (Prokaryotes > Bacteria > Actinomycetota > Actinomyces)
Derived from the reference map by orthology, which does not show that the pathway is active here.
Class: Pathway map

[Pentose phosphate pathway (Pentose phosphate cycle) (module M00004, complete in this genome)]
1. beta-D-Glucose 6-phosphate <=> D-Glucono-1,5-lactone 6-phosphate. beta-D-Glucose 6-phosphate + NADP+ <=> D-Glucono-1,5-lactone 6-phosphate + NADPH + H+ (R02736, EC 1.1.1.363, 1.1.1.49). Catalysed by glucose-6-phosphate 1-dehydrogenase: zwf (NCTC10951_00824). Alternatively: beta-D-Glucose 6-phosphate + NAD+ <=> D-Glucono-1,5-lactone 6-phosphate + NADH + H+ (R10907, EC 1.1.1.363). Catalysed by glucose-6-phosphate 1-dehydrogenase: zwf.
2. D-Glucono-1,5-lactone 6-phosphate <=> 6-Phospho-D-gluconate. D-Glucono-1,5-lactone 6-phosphate + H2O <=> 6-Phospho-D-gluconate (R02035, EC 3.1.1.31). Catalysed by 6-phosphogluconolactonase: pgl (NCTC10951_00826).
3. 6-Phospho-D-gluconate <=> D-Ribulose 5-phosphate. 6-Phospho-D-gluconate + NADP+ <=> D-Ribulose 5-phosphate + CO2 + NADPH + H+ (R01528, EC 1.1.1.44). Catalysed by 6-phosphogluconate dehydrogenase: gnd (NCTC10951_00823). Alternatively: 6-Phospho-D-gluconate + NAD+ <=> D-Ribulose 5-phosphate + CO2 + NADH + H+ (R10221, EC 1.1.1.343). Catalysed by 6-phosphogluconate dehydrogenase: gnd.
4. D-Ribulose 5-phosphate <=> D-Xylulose 5-phosphate (R01529, EC 5.1.3.1). Catalysed by ribulose-phosphate 3-epimerase: rpe (NCTC10951_00771).
5. From the product of step 3: D-Ribulose 5-phosphate <=> D-Ribose 5-phosphate. D-Ribose 5-phosphate <=> D-Ribulose 5-phosphate (R01056, EC 5.3.1.6). Catalysed by ribose 5-phosphate isomerase B: rpiB (NCTC10951_01262).
6. D-Ribose 5-phosphate + D-Xylulose 5-phosphate <=> Sedoheptulose 7-phosphate + D-Glyceraldehyde 3-phosphate. Sedoheptulose 7-phosphate + D-Glyceraldehyde 3-phosphate <=> D-Ribose 5-phosphate + D-Xylulose 5-phosphate (R01641, EC 2.2.1.1). Catalysed by transketolase: tkt (NCTC10951_02839).
7. Sedoheptulose 7-phosphate + D-Glyceraldehyde 3-phosphate <=> D-Erythrose 4-phosphate + D-Fructose 6-phosphate (R08575, EC 2.2.1.2). Catalysed by transaldolase: tal (NCTC10951_00061).
8. D-Erythrose 4-phosphate + D-Xylulose 5-phosphate <=> D-Fructose 6-phosphate + D-Glyceraldehyde 3-phosphate. D-Fructose 6-phosphate + D-Glyceraldehyde 3-phosphate <=> D-Erythrose 4-phosphate + D-Xylulose 5-phosphate (R01067, EC 2.2.1.1). Catalysed by transketolase: tkt.
9. D-Fructose 6-phosphate <=> alpha-D-Glucose 6-phosphate. alpha-D-Glucose 6-phosphate <=> D-Fructose 6-phosphate (R13199, EC 5.3.1.9). Catalysed by glucose-6-phosphate isomerase: pgi (NCTC10951_00833).
10. alpha-D-Glucose 6-phosphate <=> beta-D-Glucose 6-phosphate (R02739, EC 5.1.3.15, 5.3.1.9). Catalysed by glucose-6-phosphate 1-epimerase: yeaD (NCTC10951_00912); glucose-6-phosphate isomerase: pgi.

[Phosphate acetyltransferase-acetate kinase pathway, acetyl-CoA => acetate (module M00579, complete in this genome)]
1. Acetyl-CoA <=> Acetyl phosphate. Acetyl-CoA + Orthophosphate <=> CoA + Acetyl phosphate (R00230, EC 2.3.1.8). Catalysed by phosphate acetyltransferase: pta (NCTC10951_00046).
2. Acetyl phosphate <=> Acetate. ATP + Acetate <=> ADP + Acetyl phosphate (R00315, EC 2.7.2.1). Catalysed by acetate kinase: ackA (NCTC10951_00045).

[Reductive pentose phosphate cycle (Calvin cycle) (module M00165, partly present)]
1. CO2 + D-Ribulose 1,5-bisphosphate <=> 3-Phospho-D-glycerate. Reaction R00024. No gene is listed for this step.
2. 3-Phospho-D-glycerate <=> 3-Phospho-D-glyceroyl phosphate. ATP + 3-Phospho-D-glycerate <=> ADP + 3-Phospho-D-glyceroyl phosphate (R01512, EC 2.7.2.3). Catalysed by phosphoglycerate kinase: pgk (NCTC10951_00845).
3. 3-Phospho-D-glyceroyl phosphate <=> D-Glyceraldehyde 3-phosphate. D-Glyceraldehyde 3-phosphate + Orthophosphate + NAD+ <=> 3-Phospho-D-glyceroyl phosphate + NADH + H+ (R01061, EC 1.2.1.12). Catalysed by glyceraldehyde 3-phosphate dehydrogenase (phosphorylating): gapA (NCTC10951_00368), gap (NCTC10951_00846).
4. D-Glyceraldehyde 3-phosphate <=> Glycerone phosphate (R01015, EC 5.3.1.1). Catalysed by triosephosphate isomerase (TIM): tpiA (NCTC10951_00844).
5. D-Glyceraldehyde 3-phosphate + Glycerone phosphate <=> D-Fructose 1,6-bisphosphate. D-Fructose 1,6-bisphosphate <=> Glycerone phosphate + D-Glyceraldehyde 3-phosphate (R01068, EC 4.1.2.13). Catalysed by fructose-bisphosphate aldolase, class II: fba (NCTC10951_01852).
6. D-Fructose 1,6-bisphosphate <=> D-Fructose 6-phosphate. Reaction R00762. No gene is listed for this step.
7. D-Fructose 6-phosphate + D-Glyceraldehyde 3-phosphate <=> D-Erythrose 4-phosphate + D-Xylulose 5-phosphate. Reaction R01067 (tkt), as in step 8 of module M00004.
8. D-Erythrose 4-phosphate + Glycerone phosphate <=> Sedoheptulose 1,7-bisphosphate. Sedoheptulose 1,7-bisphosphate <=> Glycerone phosphate + D-Erythrose 4-phosphate (R01829, EC 4.1.2.13). Catalysed by fructose-bisphosphate aldolase, class II: fba.
9. From the product of step 7: D-Erythrose 4-phosphate + D-Fructose 6-phosphate <=> Sedoheptulose 7-phosphate + D-Glyceraldehyde 3-phosphate. Reaction R08575 (tal), as in step 7 of module M00004.
10. From the product of step 8: Sedoheptulose 1,7-bisphosphate <=> Sedoheptulose 7-phosphate. Reaction R01845. No gene is listed for this step.
11. Sedoheptulose 7-phosphate + D-Glyceraldehyde 3-phosphate <=> D-Ribose 5-phosphate + D-Xylulose 5-phosphate. Reaction R01641 (tkt), as in step 6 of module M00004.
12. D-Ribose 5-phosphate <=> D-Ribulose 5-phosphate. Reaction R01056 (rpiB), as in step 5 of module M00004.
13. From the product of step 11: D-Xylulose 5-phosphate <=> D-Ribulose 5-phosphate. Reaction R01529 (rpe), as in step 4 of module M00004.
14. D-Ribulose 5-phosphate <=> D-Ribulose 1,5-bisphosphate. Reaction R01523. No gene is listed for this step.

[Reductive citrate cycle (Arnon-Buchanan cycle) (module M00173, partly present)]
1. Acetyl-CoA <=> Pyruvate. Reaction R01196 or R10866. No gene is listed for this step.
2. Pyruvate <=> Phosphoenolpyruvate. ATP + Pyruvate + Orthophosphate <=> AMP + Phosphoenolpyruvate + Diphosphate (R00206, EC 2.7.9.1). Catalysed by pyruvate, orthophosphate dikinase: ppdK (NCTC10951_02766).
3. Phosphoenolpyruvate <=> Oxaloacetate. Reaction R00345. No gene is listed for this step.
4. Oxaloacetate <=> (S)-Malate. (S)-Malate + NAD+ <=> Oxaloacetate + NADH + H+ (R00342, EC 1.1.1.37). Catalysed by malate dehydrogenase: mdh (NCTC10951_01347).
5. (S)-Malate <=> Fumarate. (S)-Malate <=> Fumarate + H2O (R01082, EC 4.2.1.2). Catalysed by fumarate hydratase, class II: fumC-1 (NCTC10951_00213).
6. Fumarate <=> Succinate. Quinone + Succinate <=> Hydroquinone + Fumarate (R02164, EC 1.3.5.1). Catalysed by succinate dehydrogenase flavoprotein subunit: frdA_1 (NCTC10951_00004), frdA_2 (NCTC10951_02946); succinate dehydrogenase iron-sulfur subunit: frdB_1 (NCTC10951_00006), frdB_2 (NCTC10951_02947); succinate dehydrogenase cytochrome b subunit: NCTC10951_00003, NCTC10951_02945.
7. Succinate <=> Succinyl-CoA. ATP + Succinate + CoA <=> ADP + Orthophosphate + Succinyl-CoA (R00405, EC 6.2.1.5). Catalysed by succinyl-CoA synthetase alpha subunit: sucD (NCTC10951_01356); succinyl-CoA synthetase beta subunit: sucC (NCTC10951_01357).
8. Succinyl-CoA <=> 2-Oxoglutarate. Reaction R01197. No gene is listed for this step.
9. 2-Oxoglutarate <=> Isocitrate. Isocitrate + NADP+ <=> 2-Oxoglutarate + CO2 + NADPH + H+ (R00267, EC 1.1.1.42). Catalysed by isocitrate dehydrogenase: icd (NCTC10951_01410).
10. Isocitrate <=> cis-Aconitate. Isocitrate <=> cis-Aconitate + H2O (R01900, EC 4.2.1.3). Catalysed by aconitate hydratase: acnA (NCTC10951_00589).
11. cis-Aconitate <=> Citrate. Citrate <=> cis-Aconitate + H2O (R01325, EC 4.2.1.3). Catalysed by aconitate hydratase: acnA.
12. Citrate <=> (3S)-Citryl-CoA. Reaction R01322. No gene is listed for this step.
13. (3S)-Citryl-CoA <=> Oxaloacetate + Acetyl-CoA. Reaction R00354. No gene is listed for this step.

[Assimilatory sulfate reduction, sulfate => H2S (module M00176, partly present)]
1. Sulfate <=> Adenylyl sulfate. ATP + Sulfate <=> Diphosphate + Adenylyl sulfate (R00529, EC 2.7.7.4). Catalysed by sulfate adenylyltransferase subunit 1: cysNC (NCTC10951_01216); sulfate adenylyltransferase subunit 2: cysD (NCTC10951_01215).
2. Adenylyl sulfate <=> 3'-Phosphoadenylyl sulfate. Reaction R00509. No gene is listed for this step.
3. 3'-Phosphoadenylyl sulfate <=> Sulfite. Thioredoxin + 3'-Phosphoadenylyl sulfate <=> Thioredoxin disulfide + Sulfite + Adenosine 3',5'-bisphosphate (R02021, EC 1.8.4.8). Catalysed by phosphoadenosine phosphosulfate reductase: cysH (NCTC10951_01214).
4. Sulfite <=> Hydrogen sulfide. Hydrogen sulfide + 6 Oxidized ferredoxin + 3 H2O <=> Sulfite + 6 Reduced ferredoxin + 6 H+ (R00859, EC 1.8.7.1). Catalysed by sulfite reductase (ferredoxin): sir (NCTC10951_01213).

[Denitrification, nitrate => nitrogen (module M00529, partly present)]
1. Nitrate <=> Nitrite. Nitrite + Acceptor + H2O <=> Nitrate + Reduced acceptor (R00798, EC 1.7.99.-). Catalysed by nitrate reductase / nitrite oxidoreductase, alpha subunit: narG (NCTC10951_01427); nitrate reductase / nitrite oxidoreductase, beta subunit: narY (NCTC10951_01428); nitrate reductase gamma subunit: narX_2 (NCTC10951_01430).
2. Nitrite <=> Nitric oxide. Nitric oxide + H2O + Ferricytochrome c <=> Nitrite + Ferrocytochrome c + H+ (R00783, EC 1.7.2.1). Catalysed by nitrite reductase (NO-forming): aniA (NCTC10951_01415), NCTC10951_01416. Alternatively: Nitric oxide + H2O + Oxidized azurin <=> Nitrite + Reduced azurin + H+ (R00785, EC 1.7.2.1). Catalysed by nitrite reductase (NO-forming): aniA, NCTC10951_01416.
3. Nitric oxide <=> Nitrous oxide. Reaction R00294. No gene is listed for this step.
4. Nitrous oxide <=> Nitrogen. Reaction R02804. No gene is listed for this step.

[Ascorbate degradation, ascorbate => D-xylulose-5P (module M00550, partly present)]
1. Ascorbate <=> L-Ascorbate 6-phosphate. Reaction R07671. No gene is listed for this step.
2. L-Ascorbate 6-phosphate <=> 3-Dehydro-L-gulonate 6-phosphate. Reaction R07677. No gene is listed for this step.
3. 3-Dehydro-L-gulonate 6-phosphate <=> L-Xylulose 5-phosphate. 3-Dehydro-L-gulonate 6-phosphate + H+ <=> L-Xylulose 5-phosphate + CO2 (R07125, EC 4.1.1.85). Catalysed by 3-dehydro-L-gulonate-6-phosphate decarboxylase: ulaD (NCTC10951_02842).
4. L-Xylulose 5-phosphate <=> L-Ribulose 5-phosphate. L-Ribulose 5-phosphate <=> L-Xylulose 5-phosphate (R03244, EC 5.1.3.22). Catalysed by L-ribulose-5-phosphate 3-epimerase: ulaE (NCTC10951_02843).
5. L-Ribulose 5-phosphate <=> D-Xylulose 5-phosphate (R05850, EC 5.1.3.4). Catalysed by L-ribulose-5-phosphate 4-epimerase: ulaF (NCTC10951_02846).

[Further reactions]
- Acetyl-CoA <=> Malonyl-CoA. ATP + Acetyl-CoA + HCO3- <=> ADP + Orthophosphate + Malonyl-CoA (R00742, EC 6.4.1.2). Catalysed by acetyl-CoA/propionyl-CoA/long-chain acyl-CoA carboxylase, biotin carboxylase, biotin carboxyl carrier protein: accA1 (NCTC10951_00772).
- Propanoyl-CoA <=> (S)-Methylmalonyl-CoA. ATP + Propanoyl-CoA + HCO3- <=> ADP + Orthophosphate + (S)-Methylmalonyl-CoA (R01859, EC 6.4.1.3). Catalysed by propionyl-CoA carboxylase beta subunit: accD5 (NCTC10951_00773); acetyl-CoA/propionyl-CoA/long-chain acyl-CoA carboxylase, biotin carboxylase, biotin carboxyl carrier protein: accA1.
- Oxaloacetate + Acetyl-CoA <=> Citrate. Citrate + CoA <=> Acetyl-CoA + H2O + Oxaloacetate (R00351, EC 2.3.3.1). Catalysed by citrate synthase: gltA2 (NCTC10951_01672).
- Isocitrate <=> Oxalosuccinate. Isocitrate + NADP+ <=> Oxalosuccinate + NADPH + H+ (R01899, EC 1.1.1.42). Catalysed by isocitrate dehydrogenase: icd.
- Oxalosuccinate <=> 2-Oxoglutarate. Oxalosuccinate <=> 2-Oxoglutarate + CO2 (R00268, EC 1.1.1.42). Catalysed by isocitrate dehydrogenase: icd.
- 2-Oxoglutarate <=> L-Glutamate. L-Glutamate + NADP+ + H2O <=> 2-Oxoglutarate + Ammonia + NADPH + H+ (R00248, EC 1.4.1.4). Catalysed by glutamate dehydrogenase (NADP+): gdhA (NCTC10951_01787).
- Glycine <=> L-Serine. 5,10-Methylenetetrahydrofolate + Glycine + H2O <=> Tetrahydrofolate + L-Serine (R00945, EC 2.1.2.1). Catalysed by glycine hydroxymethyltransferase: glyA1 (NCTC10951_00158).
- D-Glycerate <=> 2-Phospho-D-glycerate. D-Glycerate + ATP <=> 2-Phospho-D-glycerate + ADP (R08572, EC 2.7.1.165). Catalysed by glycerate 2-kinase: glxK_1 (NCTC10951_00777), NCTC10951_00951, glxK_2 (NCTC10951_02118).
- 2-Phospho-D-glycerate <=> Phosphoenolpyruvate. 2-Phospho-D-glycerate <=> Phosphoenolpyruvate + H2O (R00658, EC 4.2.1.11). Catalysed by enolase 1/2/3: eno (NCTC10951_02656).
- Formate + Tetrahydrofolate <=> 10-Formyltetrahydrofolate. Tetrahydrofolate + Formate + ATP <=> ADP + Orthophosphate + 10-Formyltetrahydrofolate (R00943, EC 6.3.4.3). Catalysed by formate--tetrahydrofolate ligase: fhs (NCTC10951_00359).
- 10-Formyltetrahydrofolate <=> 5,10-Methenyltetrahydrofolate. 5,10-Methenyltetrahydrofolate + H2O <=> 10-Formyltetrahydrofolate + H+ (R01655, EC 3.5.4.9). Catalysed by methylenetetrahydrofolate dehydrogenase (NADP+) / methenyltetrahydrofolate cyclohydrolase: folD (NCTC10951_00159).
- 5,10-Methenyltetrahydrofolate <=> 5,10-Methylenetetrahydrofolate. 5,10-Methylenetetrahydrofolate + NADP+ <=> 5,10-Methenyltetrahydrofolate + NADPH (R01220, EC 1.5.1.5). Catalysed by methylenetetrahydrofolate dehydrogenase (NADP+) / methenyltetrahydrofolate cyclohydrolase: folD.
- 5,10-Methylenetetrahydrofolate <=> 5-Methyltetrahydrofolate. 5-Methyltetrahydrofolate + NAD+ <=> 5,10-Methylenetetrahydrofolate + NADH + H+ (R07168, EC 1.5.1.54). Catalysed by methylenetetrahydrofolate reductase (NADH): metF (NCTC10951_01064).
- (2R)-3-Sulfolactate <=> 3-Sulfopyruvate. (2R)-3-Sulfolactate + NAD+ <=> 3-Sulfopyruvate + NADH + H+ (R07136, EC 1.1.1.37). Catalysed by malate dehydrogenase: mdh.
- L-Aspartate <=> 4-Phospho-L-aspartate. ATP + L-Aspartate <=> ADP + 4-Phospho-L-aspartate (R00480, EC 2.7.2.4). Catalysed by aspartate kinase: lysC (NCTC10951_02035).
- 4-Phospho-L-aspartate <=> L-Aspartate 4-semialdehyde. L-Aspartate 4-semialdehyde + Orthophosphate + NADP+ <=> 4-Phospho-L-aspartate + NADPH + H+ (R02291, EC 1.2.1.11). Catalysed by aspartate-semialdehyde dehydrogenase: asd (NCTC10951_02034).
- 2-Dehydro-3-deoxy-D-gluconate <=> 2-Dehydro-3-deoxy-6-phospho-D-gluconate. ATP + 2-Dehydro-3-deoxy-D-gluconate <=> ADP + 2-Dehydro-3-deoxy-6-phospho-D-gluconate (R01541, EC 2.7.1.45). Catalysed by 2-dehydro-3-deoxygluconokinase: iolC_2 (NCTC10951_02844).
- 3-Oxopropanoate <=> Acetyl-CoA. 3-Oxopropanoate + CoA + NAD+ <=> Acetyl-CoA + CO2 + NADH + H+ (R00705, EC 1.2.1.18, 1.2.1.27). Catalysed by malonate-semialdehyde dehydrogenase (acetylating) / methylmalonate-semialdehyde dehydrogenase: iolA (NCTC10951_00067).
- 3-Oxopropanoate <=> Acetyl-CoA. 3-Oxopropanoate + CoA + NADP+ <=> Acetyl-CoA + CO2 + NADPH + H+ (R00706, EC 1.2.1.18). Catalysed by malonate-semialdehyde dehydrogenase (acetylating) / methylmalonate-semialdehyde dehydrogenase: iolA.
- D-Fructose 6-phosphate <=> D-Fructose 1,6-bisphosphate. ATP + D-Fructose 6-phosphate <=> ADP + D-Fructose 1,6-bisphosphate (R00756, EC 2.7.1.11). Catalysed by 6-phosphofructokinase 1: pfkA (NCTC10951_01360); ATP-dependent phosphofructokinase / diphosphate-dependent phosphofructokinase: pfkA1 (NCTC10951_00802).
- Nitrate <=> Nitrite. Nitrate + Hydroquinone <=> Nitrite + Quinone + H2O (R09497, EC 1.7.5.1). Catalysed by nitrate reductase / nitrite oxidoreductase, alpha subunit: narG; nitrate reductase / nitrite oxidoreductase, beta subunit: narY; nitrate reductase gamma subunit: narX_2.
- Thiosulfate <=> Tetrathionate. 2 Thiosulfate + Decylubiquinone <=> Tetrathionate + Decylubiquinol (R07177, EC 1.8.5.2). Catalysed by thiosulfate dehydrogenase (quinone) large subunit: NCTC10951_00238.
- (Z)-But-2-ene-1,2,3-tricarboxylate <=> (2S,3R)-3-Hydroxybutane-1,2,3-tricarboxylate. (2S,3R)-3-Hydroxybutane-1,2,3-tricarboxylate <=> (Z)-But-2-ene-1,2,3-tricarboxylate + H2O (R04425, EC 4.2.1.99). Catalysed by aconitate hydratase A / 2-methylisocitrate dehydratase: acnA.
- Ethylene glycol <=> Glycolaldehyde. Ethylene glycol + NAD+ <=> Glycolaldehyde + NADH + H+ (R01781, EC 1.1.1.77). Catalysed by lactaldehyde reductase: fucO (NCTC10951_01106).
- Pyruvate <=> Phosphoenolpyruvate. ATP + Pyruvate <=> ADP + Phosphoenolpyruvate (R00200, EC 2.7.1.40). Catalysed by pyruvate kinase: pyk (NCTC10951_00876).
- Pyruvate <=> Acetyl-CoA. Pyruvate + CoA + NAD+ <=> Acetyl-CoA + CO2 + NADH + H+ (R00209, EC 1.2.1.104). Catalysed by pyruvate dehydrogenase E1 component: aceE (NCTC10951_00934); dihydrolipoyl dehydrogenase: pdhD (NCTC10951_00644); pyruvate dehydrogenase E2 component (dihydrolipoyllysine-residue acetyltransferase): dlaT (NCTC10951_00643).
- Pyruvate <=> Acetyl-CoA. Acetyl-CoA + Formate <=> CoA + Pyruvate (R00212, EC 2.3.1.54). Catalysed by formate C-acetyltransferase: pflB_1 (NCTC10951_00650).
- Oxaloacetate <=> Phosphoenolpyruvate. GTP + Oxaloacetate <=> GDP + Phosphoenolpyruvate + CO2 (R00431, EC 4.1.1.32). Catalysed by phosphoenolpyruvate carboxykinase (GTP): pckG (NCTC10951_01832).
- Oxaloacetate <=> Phosphoenolpyruvate. ITP + Oxaloacetate <=> IDP + Phosphoenolpyruvate + CO2 (R00726, EC 4.1.1.32). Catalysed by phosphoenolpyruvate carboxykinase (GTP): pckG.
- 2-Oxoglutarate <=> Succinyl-CoA. 2-Oxoglutarate + CoA + NAD+ <=> Succinyl-CoA + CO2 + NADH + H+ (R08549, EC 1.2.1.105). Catalysed by dihydrolipoyl dehydrogenase: pdhD; multifunctional 2-oxoglutarate metabolism enzyme: kgd (NCTC10951_01404).
- L-Glutamate <=> L-Glutamyl-tRNA(Glu). tRNA(Glu) + L-Glutamate + ATP <=> L-Glutamyl-tRNA(Glu) + Diphosphate + AMP (R05578, EC 6.1.1.17). Catalysed by glutamyl-tRNA synthetase: gltX (NCTC10951_00339).
- L-Glutamyl-tRNA(Glu) <=> (S)-4-Amino-5-oxopentanoate. L-Glutamyl-tRNA(Glu) + NADPH + H+ <=> (S)-4-Amino-5-oxopentanoate + tRNA(Glu) + NADP+ (R04109, EC 1.2.1.70). Catalysed by glutamyl-tRNA reductase: hemA (NCTC10951_02024).
- (S)-4-Amino-5-oxopentanoate <=> 5-Aminolevulinate. 5-Aminolevulinate <=> (S)-4-Amino-5-oxopentanoate (R02272, EC 5.4.3.8). Catalysed by glutamate-1-semialdehyde 2,1-aminomutase: hemL (NCTC10951_02030).
- 5-Aminolevulinate <=> Porphobilinogen. 2 5-Aminolevulinate <=> Porphobilinogen + 2 H2O (R00036, EC 4.2.1.24). Catalysed by porphobilinogen synthase: hemB (NCTC10951_02028).
- Porphobilinogen <=> Hydroxymethylbilane. 4 Porphobilinogen + H2O <=> Hydroxymethylbilane + 4 Ammonia (R00084, EC 2.5.1.61). Catalysed by hydroxymethylbilane synthase: hemC (NCTC10951_02027).
- 3-Phospho-D-glycerate <=> 3-Phosphonooxypyruvate. 3-Phospho-D-glycerate + NAD+ <=> 3-Phosphonooxypyruvate + NADH + H+ (R01513, EC 1.1.1.95). Catalysed by D-3-phosphoglycerate dehydrogenase / 2-oxoglutarate reductase: serA (NCTC10951_02324).
- D-Fructose 6-phosphate <=> D-Fructose 1,6-bisphosphate. Diphosphate + D-Fructose 6-phosphate <=> Orthophosphate + D-Fructose 1,6-bisphosphate (R00764, EC 2.7.1.90). Catalysed by diphosphate-dependent phosphofructokinase: pfp (NCTC10951_00559); ATP-dependent phosphofructokinase / diphosphate-dependent phosphofructokinase: pfkA1.
- D-Ribose 5-phosphate <=> 5-Phospho-alpha-D-ribose 1-diphosphate. ATP + D-Ribose 5-phosphate <=> AMP + 5-Phospho-alpha-D-ribose 1-diphosphate (R01049, EC 2.7.6.1). Catalysed by ribose-phosphate pyrophosphokinase: prs (NCTC10951_02650).
- L-Serine <=> O-Acetyl-L-serine. L-Serine + Acetyl-CoA <=> O-Acetyl-L-serine + CoA (R00586, EC 2.3.1.30). Catalysed by serine O-acetyltransferase: cysE (NCTC10951_01259).
- Hydrogen sulfide + O-Acetyl-L-serine <=> Acetate + L-Cysteine. O-Acetyl-L-serine + Hydrogen sulfide <=> L-Cysteine + Acetate (R00897, EC 2.5.1.47). Catalysed by cysteine synthase: cysK1 (NCTC10951_01258).
- L-Serine <=> 5,10-Methylenetetrahydromethanopterin. L-Serine + 5,6,7,8-Tetrahydromethanopterin <=> 5,10-Methylenetetrahydromethanopterin + Glycine + H2O (R09099, EC 2.1.2.1). Catalysed by glycine hydroxymethyltransferase: glyA1.
- 2-Phospho-D-glycerate <=> 3-Phospho-D-glycerate (R01518, EC 5.4.2.11). Catalysed by 2,3-bisphosphoglycerate-dependent phosphoglycerate mutase: gpmA (NCTC10951_01918).
- alpha-D-Glucose 6-phosphate <=> beta-D-Fructose 6-phosphate (R02740, EC 5.3.1.9). Catalysed by glucose-6-phosphate isomerase: pgi.
- L-Aspartate 4-semialdehyde <=> (2S,4S)-4-Hydroxy-2,3,4,5-tetrahydrodipicolinate. L-Aspartate 4-semialdehyde + Pyruvate <=> (2S,4S)-4-Hydroxy-2,3,4,5-tetrahydrodipicolinate + H2O (R10147, EC 4.3.3.7). Catalysed by 4-hydroxy-tetrahydrodipicolinate synthase: dapA_1 (NCTC10951_00298), dapA_2 (NCTC10951_01099).
- Urea <=> HCO3- + Ammonia. Urea + 2 H2O <=> HCO3- + 2 Ammonia (R13420, EC 3.5.1.5). Catalysed by urease subunit alpha: ureC (NCTC10951_00149); urease subunit beta: ureB (NCTC10951_00150); urease subunit gamma: ureA (NCTC10951_00151).
- Ammonia <=> L-Glutamine. ATP + L-Glutamate + Ammonia <=> ADP + Orthophosphate + L-Glutamine (R00253, EC 6.3.1.2). Catalysed by glutamine synthetase: glnA_1 (NCTC10951_00630), glnA_2 (NCTC10951_00636), glnA1 (NCTC10951_01700).
- O-Succinyl-L-homoserine + Hydrogen sulfide <=> L-Homocysteine + Succinate (R01288, EC 2.5.1.48). Catalysed by cystathionine gamma-synthase: metI (NCTC10951_02179).
- Carbamoyl phosphate <=> Ammonia + CO2. ATP + Ammonia + HCO3- <=> ADP + Carbamoyl phosphate + H2O (R00150, EC 2.7.2.2). Catalysed by carbamate kinase: arcC1 (NCTC10951_00765).
- D-Glucose 1-phosphate <=> UDP-glucose. UTP + D-Glucose 1-phosphate <=> Diphosphate + UDP-glucose (R00289, EC 2.7.7.9). Catalysed by UTP--glucose-1-phosphate uridylyltransferase: NCTC10951_00860.
- UDP-glucose <=> UDP-glucuronate. UDP-glucose + H2O + 2 NAD+ <=> UDP-glucuronate + 2 NADH + 2 H+ (R00286, EC 1.1.1.22). Catalysed by UDPglucose 6-dehydrogenase: tuaD_2 (NCTC10951_00435), tuaD_4 (NCTC10951_02592).
- O-Phospho-L-serine <=> L-Serine. O-Phospho-L-serine + H2O <=> L-Serine + Orthophosphate (R00582, EC 3.1.3.3). Catalysed by phosphoserine phosphatase: serB (NCTC10951_00537).
- D-Fructose 1-phosphate <=> Glycerone phosphate. D-Fructose 1-phosphate <=> Glycerone phosphate + D-Glyceraldehyde (R02568, EC 4.1.2.13). Catalysed by fructose-bisphosphate aldolase, class II: fba.
- alpha-D-Glucose <=> beta-D-Glucose (R01602, EC 5.1.3.3). Catalysed by aldose 1-epimerase: galM (NCTC10951_00059).
- beta-D-Glucose <=> beta-D-Glucose 6-phosphate. ATP + beta-D-Glucose <=> ADP + beta-D-Glucose 6-phosphate (R01600, EC 2.7.1.2). Catalysed by glucokinase: glkA_1 (NCTC10951_00299), NCTC10951_00444, glkA_2 (NCTC10951_02364).
- beta-D-Glucose <=> beta-D-Glucose 6-phosphate. Polyphosphate + beta-D-Glucose <=> Polyphosphate + beta-D-Glucose 6-phosphate (R02187, EC 2.7.1.63). Catalysed by polyphosphate glucokinase: ppgK_1 (NCTC10951_02599), ppgK_2 (NCTC10951_02927).
- alpha-D-Glucose <=> alpha-D-Glucose 6-phosphate. ATP + alpha-D-Glucose <=> ADP + alpha-D-Glucose 6-phosphate (R01786, EC 2.7.1.2). Catalysed by glucokinase: glkA_1, NCTC10951_00444, glkA_2.
- alpha-D-Glucose <=> alpha-D-Glucose 6-phosphate. Polyphosphate + alpha-D-Glucose <=> Polyphosphate + alpha-D-Glucose 6-phosphate (R02189, EC 2.7.1.63). Catalysed by polyphosphate glucokinase: ppgK_1, ppgK_2.
- D-Glucose 1-phosphate <=> alpha-D-Glucose 6-phosphate (R00959, EC 5.4.2.2). Catalysed by phosphoglucomutase: pgm (NCTC10951_02137).
- myo-Inositol <=> 2,4,6/3,5-Pentahydroxycyclohexanone. myo-Inositol + NAD+ <=> 2,4,6/3,5-Pentahydroxycyclohexanone + NADH + H+ (R01183, EC 1.1.1.18). Catalysed by myo-inositol 2-dehydrogenase / D-chiro-inositol 1-dehydrogenase: idhA (NCTC10951_00060), iolG_1 (NCTC10951_00069).
- 2,4,6/3,5-Pentahydroxycyclohexanone <=> 3D-3,5/4-Trihydroxycyclohexane-1,2-dione. 2,4,6/3,5-Pentahydroxycyclohexanone <=> 3D-3,5/4-Trihydroxycyclohexane-1,2-dione + H2O (R02782, EC 4.2.1.44). Catalysed by inosose dehydratase: iolE_1 (NCTC10951_00055), iolE_2 (NCTC10951_00068).
- 3D-3,5/4-Trihydroxycyclohexane-1,2-dione <=> 5-Deoxy-D-glucuronate. 3D-3,5/4-Trihydroxycyclohexane-1,2-dione + H2O <=> 5-Deoxy-D-glucuronate (R08603, EC 3.7.1.22). Catalysed by 3D-(3,5/4)-trihydroxycyclohexane-1,2-dione acylhydrolase (decyclizing): iolD (NCTC10951_00066).
- 5-Deoxy-D-glucuronate <=> 2-Deoxy-5-keto-D-gluconic acid (R08503, EC 5.3.1.30). Catalysed by 5-deoxy-glucuronate isomerase: iolB (NCTC10951_00065).
- 2-Deoxy-5-keto-D-gluconic acid <=> 2-Deoxy-5-keto-D-gluconic acid 6-phosphate. 2-Deoxy-5-keto-D-gluconic acid + ATP <=> 2-Deoxy-5-keto-D-gluconic acid 6-phosphate + ADP (R05661, EC 2.7.1.92). Catalysed by 5-dehydro-2-deoxygluconokinase: iolC_1 (NCTC10951_00063).
- Benzoyl phosphate <=> Benzoate. Benzoyl phosphate + H2O <=> Benzoate + Orthophosphate (R01421, EC 3.6.1.7). Catalysed by acylphosphatase: yccX (NCTC10951_00164).
- L-Homoserine <=> O-Phospho-L-homoserine. ATP + L-Homoserine <=> ADP + O-Phospho-L-homoserine (R01771, EC 2.7.1.39). Catalysed by homoserine kinase: thrB (NCTC10951_01390).
- O-Phospho-L-homoserine <=> L-Threonine. O-Phospho-L-homoserine + H2O <=> L-Threonine + Orthophosphate (R01466, EC 4.2.3.1). Catalysed by threonine synthase: thrC (NCTC10951_02305).
- L-Homoserine <=> L-Aspartate 4-semialdehyde. L-Homoserine + NAD+ <=> L-Aspartate 4-semialdehyde + NADH + H+ (R01773, EC 1.1.1.3). Catalysed by homoserine dehydrogenase: hom (NCTC10951_01391).
- L-Homoserine <=> L-Aspartate 4-semialdehyde. L-Homoserine + NADP+ <=> L-Aspartate 4-semialdehyde + NADPH + H+ (R01775, EC 1.1.1.3). Catalysed by homoserine dehydrogenase: hom.
- L-Homoserine <=> O-Succinyl-L-homoserine. Succinyl-CoA + L-Homoserine <=> CoA + O-Succinyl-L-homoserine (R01777, EC 2.3.1.46). Catalysed by homoserine O-acetyltransferase/O-succinyltransferase: metX (NCTC10951_02773).
- L-Rhamnulose <=> L-Rhamnulose 1-phosphate. ATP + L-Rhamnulose <=> ADP + L-Rhamnulose 1-phosphate (R03014, EC 2.7.1.5). Catalysed by rhamnulokinase: rhaB (NCTC10951_00407).
- (S)-Lactate <=> Pyruvate. (S)-Lactate + NAD+ <=> Pyruvate + NADH + H+ (R00703, EC 1.1.1.27). Catalysed by L-lactate dehydrogenase: ldh2 (NCTC10951_00387).
- N-Succinyl-LL-2,6-diaminoheptanedioate <=> LL-2,6-Diaminoheptanedioate. N-Succinyl-LL-2,6-diaminoheptanedioate + H2O <=> Succinate + LL-2,6-Diaminoheptanedioate (R02734, EC 3.5.1.18). Catalysed by succinyl-diaminopimelate desuccinylase: dapE (NCTC10951_00190).
- LL-2,6-Diaminoheptanedioate <=> meso-2,6-Diaminoheptanedioate (R02735, EC 5.1.1.7). Catalysed by diaminopimelate epimerase: dapF (NCTC10951_00380).
- meso-2,6-Diaminoheptanedioate <=> L-Lysine. meso-2,6-Diaminoheptanedioate <=> L-Lysine + CO2 (R00451, EC 4.1.1.20). Catalysed by diaminopimelate decarboxylase: ldc (NCTC10951_00719), lysA (NCTC10951_01396).
- L-Fucose <=> L-Fuculose (R03163, EC 5.3.1.25, 5.3.1.3). Catalysed by L-fucose/D-arabinose isomerase: fucI (NCTC10951_00406).
- L-Fuculose 1-phosphate <=> (S)-Lactaldehyde + Glycerone phosphate. L-Fuculose 1-phosphate <=> Glycerone phosphate + (S)-Lactaldehyde (R02262, EC 4.1.2.17). Catalysed by L-fuculose-phosphate aldolase: fucA (NCTC10951_00405).
- D-Fructose <=> D-Fructose 1-phosphate. Protein N(pi)-phospho-L-histidine + D-Fructose <=> Protein histidine + D-Fructose 1-phosphate (R03232, EC 2.7.1.202). Catalysed by fructose PTS system EIIBC or EIIC component: fruA (NCTC10951_01781).
- 2-Carboxy-2,5-dihydro-5-oxofuran-2-acetate <=> 2-Oxo-2,3-dihydrofuran-5-acetate. 2-Carboxy-2,5-dihydro-5-oxofuran-2-acetate <=> 2-Oxo-2,3-dihydrofuran-5-acetate + CO2 (R03470, EC 4.1.1.44). Catalysed by 4-carboxymuconolactone decarboxylase: NCTC10951_00105, NCTC10951_02343.
- D-Allose 6-phosphate <=> D-Allulose 6-phosphate (R09030, EC 5.3.1.6). Catalysed by ribose 5-phosphate isomerase B: rpiB.
- O-Phospho-L-serine <=> 3-Phosphonooxypyruvate. O-Phospho-L-serine + 2-Oxoglutarate <=> 3-Phosphonooxypyruvate + L-Glutamate (R04173, EC 2.6.1.52). Catalysed by phosphoserine aminotransferase: serC (NCTC10951_02323).
- 2,3,4,5-Tetrahydrodipicolinate <=> (2S,4S)-4-Hydroxy-2,3,4,5-tetrahydrodipicolinate. 2,3,4,5-Tetrahydrodipicolinate + NAD+ + H2O <=> (2S,4S)-4-Hydroxy-2,3,4,5-tetrahydrodipicolinate + NADH + H+ (R04198, EC 1.17.1.8). Catalysed by 4-hydroxy-tetrahydrodipicolinate reductase: dapB (NCTC10951_01101).
- 2,3,4,5-Tetrahydrodipicolinate <=> (2S,4S)-4-Hydroxy-2,3,4,5-tetrahydrodipicolinate. 2,3,4,5-Tetrahydrodipicolinate + NADP+ + H2O <=> (2S,4S)-4-Hydroxy-2,3,4,5-tetrahydrodipicolinate + NADPH + H+ (R04199, EC 1.17.1.8). Catalysed by 4-hydroxy-tetrahydrodipicolinate reductase: dapB.
- 2,3,4,5-Tetrahydrodipicolinate <=> N-Succinyl-2-L-amino-6-oxoheptanedioate. Succinyl-CoA + 2,3,4,5-Tetrahydrodipicolinate + H2O <=> CoA + N-Succinyl-2-L-amino-6-oxoheptanedioate (R04365, EC 2.3.1.117). Catalysed by 2,3,4,5-tetrahydropyridine-2,6-dicarboxylate N-succinyltransferase: dapD (NCTC10951_01646).
- N-Succinyl-LL-2,6-diaminoheptanedioate <=> N-Succinyl-2-L-amino-6-oxoheptanedioate. N-Succinyl-LL-2,6-diaminoheptanedioate + 2-Oxoglutarate <=> N-Succinyl-2-L-amino-6-oxoheptanedioate + L-Glutamate (R04475, EC 2.6.1.17). Catalysed by acetylornithine/N-succinyldiaminopimelate aminotransferase: argD (NCTC10951_01011).
- Chloroacetic acid <=> Glycolate. Chloroacetic acid + H2O <=> Glycolate + Hydrochloric acid (R05287, EC 3.8.1.2). Catalysed by 2-haloacid dehalogenase: NCTC10951_00768.
- (R)-Lactate <=> Methylglyoxal. (R)-Lactate <=> Methylglyoxal + H2O (R09796, EC 4.2.1.130). Catalysed by D-lactate dehydratase / protein deglycase: hchA (NCTC10951_01353).
- 1D-chiro-Inositol <=> 1-Keto-D-chiro-inositol. 1D-chiro-Inositol + NAD+ <=> 1-Keto-D-chiro-inositol + NADH + H+ (R09951, EC 1.1.1.369). Catalysed by myo-inositol 2-dehydrogenase / D-chiro-inositol 1-dehydrogenase: idhA, iolG_1.
- scyllo-Inositol <=> 2,4,6/3,5-Pentahydroxycyclohexanone. scyllo-Inositol + NADP+ <=> 2,4,6/3,5-Pentahydroxycyclohexanone + NADPH + H+ (R09954, EC 1.1.1.-). Catalysed by scyllo-inositol 2-dehydrogenase (NADP+): gfo (NCTC10951_00203).
- Methanesulfonic acid <=> Sulfite. Methanesulfonic acid + Reduced FMN + Oxygen <=> FMN + Sulfite + H2O + Formaldehyde (R10206, EC 1.14.14.34, 1.14.14.5). Catalysed by FMN reductase: ssuE (NCTC10951_01388).

[Other genes on the map]
- fucU (NCTC10951_00408): L-fucose mutarotase [K02431; EC 5.1.3.29]

[Modules complete in this genome]
- Pentose phosphate pathway (Pentose phosphate cycle) (M00004)
- Pentose phosphate pathway, oxidative phase, glucose-6P => ribulose-5P (M00006)
- Pentose phosphate pathway, non-oxidative phase, fructose-6P => ribose-5P (M00007)
- Phosphate acetyltransferase-acetate kinase pathway, acetyl-CoA => acetate (M00579)
